One subsystem of Path2Models BMID000000142035, a genome-scale metabolic model of Cellulosilyticum lentocellum (strain ATCC 49066 / DSM 5427 / NCIMB 11756 / RHM5): 7 reactions and 16 genes.
The model assigns no subsystems; reactions are grouped by the KEGG pathway of their KEGG reaction, so a group may be only a fragment of its pathway. Arrows are two-way because the pipeline did not curate directions.

1. UDPglucose:1,2-diacylglycerol 3-D-glucosyltransferase, EC 2.4.1.157
   H(+) + UDP + 3-D-Glucosyl-1,2-diacylglycerol <=> UDP-D-glucose(2-) + 1,2-diacyl-sn-glycerol  (intracellular)
   Genes: Clole_2186
   KEGG R02689

2. acyl-CoA:1-acyl-sn-glycerol-3-phosphate 2-O-acyltransferase, EC 2.3.1.51
   a 1,2-diacylglycerol-3-phosphate + CoA <=> 1-acyl-sn-glycerol 3-phosphate + acyl-CoA  (intracellular)
   Genes: Clole_2163 or MetaCyc_GIWK_2269_MONOMER or MetaCyc_GIWK_3784_MONOMER
   KEGG R02241

3. acyl-CoA:sn-glycerol-3-phosphate 1-O-acyltransferase, EC 2.3.1.15
   CoA + 1-acyl-sn-glycerol 3-phosphate <=> acyl-CoA + sn-glycerol 3-phosphate(2-)  (intracellular)
   Genes: Clole_1988 or Clole_2290 or Clole_2312 or MetaCyc_GIWK_2397_MONOMER
   KEGG R00851

4. ATP:glycerol 3-phosphotransferase, EC 2.7.1.30
   H(+) + sn-glycerol 3-phosphate(2-) + ADP <=> ATP + alditol  (intracellular)
   Genes: Clole_0474 or MetaCyc_GIWK_535_MONOMER
   KEGG R00847

5. sn-glycerol-3-phosphate phosphohydrolase, EC 3.1.3.21
   H2O + sn-glycerol 3-phosphate(2-) <=> alditol + phosphate  (intracellular)
   Genes: Clole_0474
   KEGG R00841

6. D-Glyceraldehyde:NAD+ oxidoreductase, EC 1.2.1.3
   H2O + D-glyceraldehyde + NAD(+) <=> 2 H(+) + NADH(2-) + D-glycerate  (intracellular)
   Genes: Clole_2175
   KEGG R01752

7. Digalactosyl-diacylglycerol galactohydrolase, EC 3.2.1.22
   3-[alpha-D-galactosyl-(1->6)-beta-D-galactosyl]-1,2-diacyl-sn-glycerol + H2O <=> D-galactopyranose + 1,2-diacyl-3-beta-D-galactosyl-sn-glycerol  (intracellular)
   Genes: Clole_0606 or Clole_3326 or Clole_3366 or Clole_3367 or Clole_3971
   KEGG R04470

Subsystem: Glycerolipid metabolism